R_gnavus (DriesClose/Validation-PaRMMoSaHN): L-tryptophan degradation X (mammalian, via tryptamine)
Organism: an organism or community that the file does not name
45 reactions and 4 genes.

- H2O + NADP + 2,5-Dioxopentanoate <=> 2 H+ + 2-Oxoglutarate + NADPH in the cytosol. 2,5-dioxopentanoate:NADP+ 5-oxidoreductase (EC 1.2.1.3, 1.1.1.70), encoded by BPNJPA_14555.
- H+ + L-Tryptophan => CO2 + Tryptamine in the cytosol. L-Tryptophan decarboxy-lyase (EC 4.1.1.105), encoded by BPNJPA_01635.
- H2O + O2 + Tryptamine => H2O2 + NH3 + Indoleacetaldehyde in the cytosol. Tryptamine:oxygen oxidoreductase(deaminating)(flavin-containing) (EC 1.4.3.4, 1.4.3.9), encoded by BPNJPA_01110.
- H2O + NAD + Indoleacetaldehyde <=> 2 H+ + NADH + Indoleacetate in the cytosol. Indole-3-acetaldehyde:NAD+ oxidoreductase (EC 1.2.1.3, 1.1.1.70), encoded by BPNJPA_14555.
- NADP + Tryptophol <=> H+ + NADPH + Indoleacetaldehyde in the cytosol. indole-3-ethanol:NADP+ oxidoreductase (EC 1.1.1.2), encoded by BPNJPA_10250.
- H2O + NAD + Acetaldehyde => 2 H+ + NADH + Acetate in the cytosol. Acetaldehyde:NAD+ oxidoreductase (EC 1.2.1.3, 1.1.1.70), encoded by BPNJPA_14555.
- 2 H+ + NADH + beta-Alanine <=> H2O + NAD + 3-Aminopropanal in the cytosol. 3-aminopropanal:NAD+ oxidoreductase (EC 1.2.1.3, 1.1.1.70), encoded by BPNJPA_14555.
- H2O + NAD + D-Glyceraldehyde => 2 H+ + NADH + Glycerate in the cytosol. D-Glyceraldehyde:NAD+ oxidoreductase (EC 1.2.1.3, 1.1.1.70), encoded by BPNJPA_14555.
- H2O + NADP + 4-Aminobutanal => 2 H+ + NADPH + GABA in the cytosol. 4-Aminobutyraldehyde:NAD+ oxidoreductase (EC 1.2.1.3, 1.1.1.70), encoded by BPNJPA_14555.
- H2O + O2 + Tyramine => H2O2 + NH3 + 4-Hydroxyphenylacetaldehyde in the cytosol. Tyramine:oxygen oxidoreductase(deaminating)(flavin-containing) (EC 1.4.3.4, 1.4.3.9), encoded by BPNJPA_01110.
- H2O + O2 + Aminoacetone => H2O2 + NH3 + 2-Oxopropanal in the cytosol. Aminoacetone:oxygen oxidoreductase(deaminating)(flavin-containing) (EC 1.4.3.4, 1.4.3.9), encoded by BPNJPA_01110.
- H2O + NAD + 2-Oxopropanal => 2 H+ + Pyruvate + NADH in the cytosol. ALDEHYDE DEHYDROGENASE (EC 1.2.1.3, 1.1.1.70), encoded by BPNJPA_14555.
- H2O + O2 + Arterenol => H2O2 + NH3 + 3,4-Dihydroxymandelaldehyde in the cytosol. 4-[(1R)-2-Amino-1-hydroxyethyl]-1,2-benzenediol:oxygen oxidoreductase(deaminating)(flavin-containing) (EC 1.4.3.4, 1.4.3.9), encoded by BPNJPA_01110.
- H2O + NAD + 3,4-Dihydroxymandelaldehyde <=> 2 H+ + NADH + Dihydroxymandelic acid in the cytosol. 3,4-Dihydroxymandelaldehyde:NAD+ oxidoreductase (EC 1.2.1.3, 1.1.1.70), encoded by BPNJPA_14555.
- H2O + NAD + 4-Aminobutanal => 2 H+ + NADH + GABA in the cytosol. 4-aminobutanal:NAD+ 1-oxidoreductase (EC 1.2.1.3, 1.1.1.70), encoded by BPNJPA_14555.
- H2O + O2 + Phenethylamine => H2O2 + NH3 + alpha-Tolualdehyde in the cytosol. Phenethylamine:oxygen oxidoreductase (deaminating) (EC 1.4.3.4, 1.4.3.9), encoded by BPNJPA_01110.
- H2O + O2 + Serotonin => H2O2 + NH3 + 5-Hydroxyindoleacetaldehyde in the cytosol. 5-Hydroxytryptamine:oxygen oxidoreductase(deaminating)(flavin-containing) (EC 1.4.3.4, 1.4.3.9), encoded by BPNJPA_01110.
- H2O + NAD + 5-Hydroxyindoleacetaldehyde <=> 2 H+ + NADH + 5-Hydroxyindoleacetate in the cytosol. 5-Hydroxyindoleacetaldehyde:NAD+ oxidoreductase (EC 1.2.1.3, 1.1.1.70), encoded by BPNJPA_14555.
- H2O + O2 + L-Adrenaline => H2O2 + Methanamine + 3,4-Dihydroxymandelaldehyde in the cytosol. 4-[(1R)-1-Hydroxy-2-(methylamino)ethyl]-1,2-benzenediol:oxygen oxidoreductase(deaminating)(flavin-containing) (EC 1.4.3.4, 1.4.3.9), encoded by BPNJPA_01110.
- H2O + NAD + 2-Propyn-1-al <=> 2 H+ + NADH + Propynoate in the cytosol. 2-Propyn-1-al:NAD+ oxidoreductase (EC 1.2.1.3, 1.1.1.70), encoded by BPNJPA_14555.
- 2 H2O + NAD + Glucurone => 3 H+ + NADH + D-Glucarate in the cytosol. D-Glucuronolactone:NAD+ oxidoreductase (EC 1.2.1.3, 1.1.1.70), encoded by BPNJPA_14555.
- H2O + NAD + 4-Trimethylammoniobutanal <=> 2 H+ + NADH + gamma-butyrobetaine in the cytosol. 4-Trimethylammoniobutanal:NAD+ 1-oxidoreductase (EC 1.2.1.3, 1.1.1.70), encoded by BPNJPA_14555.
- H2O + NAD + 3-Oxo-2-methylpropanoate <=> 2 H+ + NADH + Methylmalonate in the cytosol. (S)-Methylmalonate semialdehyde:NAD+ oxidoreductase (EC 1.2.1.3, 1.1.1.70), encoded by BPNJPA_14555.
- H2O + O2 + N-Acetylputrescine => H2O2 + NH3 + N4-Acetylaminobutanal in the cytosol. N-Acetylputrescine:oxygen oxidoreductase(deaminating)(flavin-containing) (EC 1.4.3.4, 1.4.3.9), encoded by BPNJPA_01110.
- H2O + NAD + N4-Acetylaminobutanal <=> 2 H+ + NADH + 4-Acetamidobutanoate in the cytosol. N4-Acetylaminobutanal:NAD+ oxidoreductase (EC 1.2.1.3, 1.1.1.70), encoded by BPNJPA_14555.
- H2O + NAD + Imidazole acetaldehyde <=> 2 H+ + NADH + 4-Imidazoleacetate in the cytosol. Imidazole acetaldehyde:NAD+ oxidoreductase (EC 1.2.1.3, 1.1.1.70), encoded by BPNJPA_14555.
- H2O + O2 + Dopamine => H2O2 + NH3 + Protocatechuatealdehyde in the cytosol. 4-(2-Aminoethyl)-1,2-benzenediol:oxygen oxidoreductase(deaminating)(flavin-containing) (EC 1.4.3.4, 1.4.3.9), encoded by BPNJPA_01110.
- H2O + NAD + Protocatechuatealdehyde <=> 2 H+ + NADH + Homoprotocatechuate in the cytosol. 3,4-Dihydroxyphenylacetaldehyde:NAD+ oxidoreductase (EC 1.2.1.3, 1.1.1.70), encoded by BPNJPA_14555.
- H2O + NAD + 3alpha,7alpha-Dihydroxy-5beta-cholestan-26-al <=> 2 H+ + NADH + 3alpha,7alpha-Dihydroxy-5beta-cholestanate in the cytosol. 3alpha,7alpha-Dihydroxy-5beta-cholestan-26-al:NAD+ oxidoreductase (EC 1.2.1.3, 1.1.1.70), encoded by BPNJPA_14555.
- H2O + O2 + 3-Methylhistamine => H2O2 + NH3 + Methylimidazoleacetaldehyde in the cytosol. N-Methylhistamine:oxygen oxidoreductase (deaminating) (copper-containing) (EC 1.4.3.4, 1.4.3.9), encoded by BPNJPA_01110.
- H2O + O2 + 3-Methoxytyramine => H2O2 + NH3 + 3-Methoxy-4-hydroxyphenylacetaldehyde in the cytosol. 3-Methoxytyramine:oxygen oxidoreductase (deaminating) (copper-containing) (EC 1.4.3.4, 1.4.3.9), encoded by BPNJPA_01110.
- H2O + O2 + L-Normetanephrine => H2O2 + NH3 + 3-Methoxy-4-hydroxyphenylglycolaldehyde in the cytosol. L-Normetanephrine:oxygen oxidoreductase (deaminating) (copper-containing) (EC 1.4.3.4, 1.4.3.9), encoded by BPNJPA_01110.
- H2O + NAD + 3-Methoxy-4-hydroxyphenylglycolaldehyde <=> 2 H+ + NADH + Vanillylmandelic acid in the cytosol. 3-Methoxy-4-hydroxyphenylglycolaldehyde:NAD+ oxidoreductase (EC 1.2.1.3, 1.1.1.70), encoded by BPNJPA_14555.
- H2O + O2 + L-Metanephrine => H2O2 + Methanamine + 3-Methoxy-4-hydroxyphenylglycolaldehyde in the cytosol. L-Metanephrine:oxygen oxidoreductase (deaminating) (flavin-containing) (EC 1.4.3.4, 1.4.3.9), encoded by BPNJPA_01110.
- O2 + 3-Hydroxykynurenamine => H2O2 + NH3 + Quinoline-4,8-diol in the cytosol. 3-Hydroxykynurenamine:oxygen oxidoreductase(deaminating)(flavin-containing) (EC 1.4.3.4, 1.4.3.9), encoded by BPNJPA_01110.
- O2 + 5-Hydroxykynurenamine => H2O2 + NH3 + Quinoline-4,6-diol in the cytosol. 5-Hydroxykynurenamine:oxygen oxidoreductase(deaminating)(flavin-containing) (EC 1.4.3.4, 1.4.3.9), encoded by BPNJPA_01110.
- H2O + NAD + 2-Chloroethanal <=> 2 H+ + NADH + Chloroacetic acid in the cytosol. Chloroacetaldehyde:NAD+ oxidoreductase (EC 1.2.1.3, 1.1.1.70), encoded by BPNJPA_14555.
- H2O + NAD + Perillaldehyde <=> 2 H+ + NADH + Perillic acid in the cytosol. Aldehyde:NAD+ oxidoreductase (EC 1.2.1.3, 1.1.1.70), encoded by BPNJPA_14555.
- H2O + NAD + octanal <=> 2 H+ + NADH + octanoate in the cytosol. 1-octanal dehydrogenase (NAD+) (EC 1.2.1.3, 1.1.1.70), encoded by BPNJPA_14555.
- H2O + NAD + 1-Octanal <=> 2 H+ + NADH + octanoate in the cytosol. fatty aldehyde dehydrogenase (EC 1.2.1.3, 1.1.1.70), encoded by BPNJPA_14555.
- H2O + O2 + Didemethylcitalopram => H2O2 + NH3 + Citalopram aldehyde in the cytosol. didemethylcitalopram:oxygen oxidoreductase(deaminating)(flavin-containing) (EC 1.4.3.4, 1.4.3.9), encoded by BPNJPA_01110.
- H2O + O2 + Citalopram => H2O2 + Citalopram aldehyde + (CH3)2NH in the cytosol. Citalopram:oxygen oxidoreductase(deaminating)(flavin-containing) (EC 1.4.3.4, 1.4.3.9), encoded by BPNJPA_01110.
- H2O + O2 + Demethylcitalopram => H2O2 + Methanamine + Citalopram aldehyde in the cytosol. Demethylcitalopram:oxygen oxidoreductase(deaminating)(flavin-containing) (EC 1.4.3.4, 1.4.3.9), encoded by BPNJPA_01110.
- H2O + NADP + Acetaldehyde => 2 H+ + NADPH + Acetate in the cytosol. aldehyde dehydrogenase, putative / antiquitin, putative (EC 1.2.1.3, 1.1.1.70), encoded by BPNJPA_14555.
- H2O + NAD + 3-Butyn-1-al <=> 2 H+ + NADH + 3-Butynoate in the cytosol. 3-Butyn-1-al:NAD+ oxidoreductase (EC 1.2.1.3, 1.1.1.70), encoded by BPNJPA_14555.